Folate Metabolism in an organism or community that the file does not name
Subsystem of SRR9220704.asm1 (Gibbons-Lab/2021_microbiome_course_data), a genome-scale metabolic model of an organism or community that the file does not name. It holds 17 reactions and 21 genes.
The model file names no subsystems; reactions are grouped by the subsystem or pathway that their identifiers have in BiGG, VMH, KEGG or MetaCyc, so a group may be only a fragment of its pathway.

- 2-Amino-4-hydroxy-6-(erythro-1,2,3-trihydroxypropyl)dihydropteridine triphosphate + 3 H2O -> Dihydroneopterin + 2 H+ + 3 Phosphate in the cytosol. Alkaline phosphatase  Dihydroneopterin (EC 3.1.3.1), encoded by k141_266_35 or k141_74_12. KEGG R04620; MetaNetX MNXR139295.
- Folate + NADPH + H+ -> 7,8-Dihydrofolate + NADP+ in the cytosol. Folate reductase (EC 1.5.1.3), encoded by k141_22_63. Rhea 31103, 31104; KEGG R02236; MetaNetX MNXR97400.
- Glycolaldehyde + H2O + NAD+ -> Glycolate + 2 H+ + NADH in the cytosol. Glycolaldehyde dehydrogenase (EC 1.2.1.21), encoded by k141_122_12 or k141_208_51 or k141_258_13 or k141_3_33 or k141_3_9. Rhea 20001, 20002; KEGG R01333; MetaNetX MNXR100060.
- 2 Amino 4 hydroxy 6 hydroxymethyl 7 8 dihydropteridine + ATP -> 2 Amino 4 hydroxy 6 hydroxymethyl 7 8 dihydropteridine diphosphate + AMP + H+ in the cytosol. 2-amino-4-hydroxy-6-hydroxymethyldihydropteridine diphosphokinase, encoded by k141_28_9 or k141_87_46. MetaNetX MNXR138523.
- 2 Amino 4 hydroxy 6 hydroxymethyl 7 8 dihydropteridine diphosphate + 4-Aminobenzoate -> Dihydropteroate + Diphosphate in the cytosol. Dihydropteroate synthase (EC 2.5.1.15), encoded by k141_87_46. MetaNetX MNXR143108.
- 5-Formyltetrahydrofolate + H+ -> H2O + 5,10-Methenyltetrahydrofolate in the cytosol. Aminomethyltransferase (EC 2.1.2.10), encoded by k141_115_15 or k141_115_21. Rhea 34767, 34768; KEGG R02300; MetaNetX MNXR99614.
- H2O + 5,10-Methenyltetrahydrofolate <-> 10-Formyltetrahydrofolate + H+ in the cytosol. Methenyltetrahydrofolate cyclohydrolase (EC 1.5.1.15, 3.5.4.9), encoded by k141_108_4. Rhea 23700, 23701; KEGG R01655; MetaNetX MNXR101748.
- 10-Formyltetrahydrofolate + H2O -> Formate + H+ + 5,6,7,8-Tetrahydrofolate in the cytosol. Formyltetrahydrofolate deformylase (EC 3.5.1.10), encoded by k141_43_7. Rhea 19833, 19834; KEGG R00944; MetaNetX MNXR99669.
- ATP + Formate + 5,6,7,8-Tetrahydrofolate -> 10-Formyltetrahydrofolate + ADP + Phosphate in the cytosol. Formate-tetrahydrofolate ligase (EC 6.3.4.3), encoded by k141_108_4. Rhea 20221, 20222; KEGG R00943; MetaNetX MNXR99672.
- Glycine + NAD+ + 5,6,7,8-Tetrahydrofolate -> CO2 + 5,10-Methylenetetrahydrofolate + NADH + Ammonium in the cytosol. Glycine Cleavage System (EC 1.4.4.2, 1.8.1.4, 2.1.2.10), encoded by k141_115_22 or (k141_115_21 and k141_115_22 and k141_115_23 and k141_277_21). Rhea 27758, 27759; KEGG R01221; MetaNetX MNXR100330.
- 5,10-Methylenetetrahydrofolate + NADP+ <-> 5,10-Methenyltetrahydrofolate + NADPH in the cytosol. Methylenetetrahydrofolate dehydrogenase (NADP) (EC 1.5.1.5), encoded by k141_108_4. Rhea 22812, 22813; KEGG R01220; MetaNetX MNXR101749.
- H2O + 5,10-Methenyltetrahydrofolate -> 10-Formyltetrahydrofolate + H+ in the cytosol. Methenyltetrahydrofolate cyclohydrolase (EC 1.5.1.15, 3.5.4.9), encoded by k141_108_4. Rhea 23700, 23701; KEGG R01655; MetaNetX MNXR101748.
- H2O + 5,10-Methenyltetrahydrofolate -> 5-Formyltetrahydrofolate + H+ in the cytosol. Tetrahydrofolate aminomethyltransferase (EC 2.1.2.10), encoded by k141_281_32. Rhea 34767, 34768; KEGG R02300; MetaNetX MNXR99614.
- 5-Formyltetrahydrofolate + ATP -> ADP + 5,10-Methenyltetrahydrofolate + Phosphate in the cytosol. 5 formethyltetrahydrofolate cyclo ligase (EC 6.3.3.2), encoded by k141_115_15. Rhea 10488, 10489; KEGG R02301; MetaNetX MNXR99668.
- 5,10-Methylenetetrahydrofolate + NAD+ -> 5,10-Methenyltetrahydrofolate + NADH in the cytosol. Methylenetetrahydrofolate dehydrogenase  NAD (EC 1.5.1.15), encoded by k141_108_4 or k141_63_1. Rhea 22892, 22893; KEGG R01218; MetaNetX MNXR101750.
- 2 H+ + 5,10-Methylenetetrahydrofolate + NADH -> 5-Methyltetrahydrofolate + NAD+ in the cytosol. 5,10-methylenetetrahydrofolate reductase (NADH) (EC 1.5.1.20), encoded by k141_7_47. Rhea 19821, 19822; KEGG R07168; MetaNetX MNXR101751.
- 2 H+ + 5,10-Methylenetetrahydrofolate + NADPH -> 5-Methyltetrahydrofolate + NADP+ in the cytosol. 5 10 methylenetetrahydrofolatereductase  NADPH (EC 1.5.1.20), encoded by k141_63_10 or k141_7_47. Rhea 19817, 19818; KEGG R01224; MetaNetX MNXR101752.